ENGRO 2 (CompBtBs/FalseDiscoveriesAnalysis): Glycine and Serine Metabolism
Organism: Homo sapiens
5 reactions and 6 genes.
The model file names no subsystems; reactions are grouped by the subsystem or pathway that their identifiers have in BiGG, VMH, KEGG or MetaCyc, so a group may be only a fragment of its pathway.

reaction | equation | compartment | EC | gene rule | PMID
PHGDH | 3phosphoDglyceratec + NADc <-> 3phosphonooxypyruvatec + Hc + NADHc | cytosol | 1.1.1.95 | PHGDH | -
PSAT1 | 3phosphonooxypyruvatec + glutamatec <-> AKGc + 3phosphoserinec | cytosol | 2.6.1.52 | PSAT1 | -
PSPH | H2Oc + 3phosphoserinec -> Pic + serinec | cytosol | 3.1.3.3 | PSPH | -
cSHMT | serinec + THFc <-> glycinec + H2Oc + 5_10methyleneTHFc | cytosol | 2.1.2.1 | SHMT1 | -
SDS | serinec -> NH3c + pyruvatec | cytosol | 4.3.1.15, 4.3.1.17, 4.3.1.19 | SDS or SDSL | -